Naphthalene degradation in Escherichia coli KTE98
Subsystem of AGORA2 Escherichia coli KTE98, a genome-scale metabolic model of Escherichia coli KTE98, version 2.01. It holds 5 reactions and 5 genes.

- 4-Hydroxymethylsalicylate + 2 H+ + NADH + O2 => 4-Hydroxymethylcatechol + CO2 + H2O + NAD+ in the cytosol. salicylate,NADH:oxygen oxidoreductase (EC 1.14.13.1), encoded by WP_000170154.1.
- 2 H+ + m-Cresotic acid + NADH + O2 => 4-Methylcatechol + CO2 + H2O + NAD+ in the cytosol. salicylate,NADH:oxygen oxidoreductase (EC 1.14.13.1), encoded by WP_000170154.1.
- 2-Methylnaphthalene + Fumarate => Naphthyl-2-methyl-succinic acid in the cytosol. Spore photoproduct lyase (EC 4.1.99.-), encoded by WP_016242935.1.
- Naphthyl-2-methyl-succinic acid + Succinyl-CoA <=> Naphthyl-2-methyl-succinyl-CoA + Succinate in the cytosol. Acetyl-CoA:acetoacetyl-CoA transferase, alpha subunit (EC 2.8.3.8) (EC 2.8.3.-), encoded by (A1WI_RS05575 or A1WI_RS09970) and (A1WI_RS05575 or A1WI_RS09975).
- 3-Methylsalicylate + 2 H+ + NADH + O2 => 3-Methylcatechol + CO2 + H2O + NAD+ in the cytosol. salicylate,NADH:oxygen oxidoreductase (EC 1.14.13.1), encoded by WP_000170154.1.

Genes: WP_000170154.1, WP_016242935.1, A1WI_RS05575, A1WI_RS09970, A1WI_RS09975